One subsystem of Clostridium difficile R20291 (csbl/Jenior_CdifficileGENRE_2021), a genome-scale metabolic model of Clostridioides difficile R20291: 51 reactions and 30 genes.
The model file names no subsystems; reactions are grouped by the subsystem or pathway that their identifiers have in BiGG, VMH, KEGG or MetaCyc, so a group may be only a fragment of its pathway.

1. guanosine-3',5'-bis(diphosphate) 3'-diphosphohydrolase, EC 3.1.7.2
   H2O + Guanosine 3',5'-bis(diphosphate) → PPi + GDP  (cytosol)
   Genes: 645463.3.peg.2793

2. ATP:AMP phosphotransferase, EC 2.7.4.3
   ATP + AMP + H+ → 2 ADP  (cytosol)
   Genes: 645463.3.peg.102

3. 2'-Deoxyguanosine 5'-monophosphate phosphohydrolase, EC 3.1.3.5
   Phosphate + Deoxyguanosine → H2O + dGMP  (cytosol)
   Genes: 645463.3.peg.2583

4. ATP:(d)GMP phosphotransferase, EC 2.7.4.12, 2.7.4.8
   ATP + H+ + dGMP → ADP + dGDP  (cytosol)
   Genes: 645463.3.peg.2635 or 645463.3.peg.2635

5. 2'-Deoxyguanosine 5'-triphosphate:oxydized-thioredoxin 2'-oxidoreductase, EC 1.17.4.2
   GTP + trdrd → H2O + dGTP + trdox  (cytosol)
   Genes: 645463.3.peg.120

6. 5-phosphoribosylamine:diphosphate phospho-alpha-D-ribosyltransferase (glutamate-amidating), EC 2.4.2.14
   H2O + L-Glutamine + PRPP → PPi + L-Glutamate + H+ + 5-Phosphoribosylamine  (cytosol)
   Genes: 645463.3.peg.231

7. 5-Phospho-D-ribosylamine:glycine ligase (ADP-forming), EC 6.3.4.13
   ATP + Glycine + 5-Phosphoribosylamine → ADP + Phosphate + H+ + GAR  (cytosol)
   Genes: 645463.3.peg.235

8. 10-Formyltetrahydrofolate:5'-phosphoribosylglycinamide formyltransferase, EC 2.1.2.2
   10-Formyltetrahydrofolate + GAR ⇌ H+ + Tetrahydrofolate + N-Formyl-GAR  (cytosol)
   Genes: 645463.3.peg.233 or 645463.3.peg.233

9. 10-Formyltetrahydrofolate:5'-phosphoribosyl-5-amino-4-imidazolecarboxamide formyltransferase, EC 2.1.2.3
   10-Formyltetrahydrofolate + AICAR ⇌ Tetrahydrofolate + FAICAR  (cytosol)

10. IMP 1,2-hydrolase (decyclizing), EC 2.1.2.3, 3.5.4.10
   H2O + IMP ⇌ FAICAR  (cytosol)

11. 5'-Phosphoribosylformylglycinamide:L-glutamine amido-ligase (ADP-forming), EC 6.3.5.3
   H2O + ATP + L-Glutamine + N-Formyl-GAR → ADP + Phosphate + L-Glutamate + H+ + 5'-Phosphoribosylformylglycinamidine  (cytosol)
   Genes: 645463.3.peg.236 and 645463.3.peg.236

12. 2-(Formamido)-N1-(5-phosphoribosyl)acetamidine cyclo-ligase (ADP-forming), EC 6.3.3.1
   ATP + 5'-Phosphoribosylformylglycinamidine → ADP + Phosphate + H+ + AIR  (cytosol)
   Genes: 645463.3.peg.232 or 645463.3.peg.232

13. Adenosine 5'-monophosphate phosphohydrolase, EC 3.1.3.5
   H2O + AMP → Phosphate + Adenosine  (cytosol)
   Genes: 645463.3.peg.2583

14. Adenosine:phosphate alpha-D-ribosyltransferase, EC 2.4.2.1
   Phosphate + Adenosine ⇌ Adenine + Ribose 1-phosphate  (cytosol)
   Genes: 645463.3.peg.1129

15. Adenine aminohydrolase, EC 3.5.4.2
   H2O + H+ + Adenine ⇌ NH3 + HYXN  (cytosol)
   Genes: 645463.3.peg.1830

16. IMP:diphosphate phospho-D-ribosyltransferase, EC 2.4.2.8
   PRPP + HYXN → PPi + H+ + IMP  (cytosol)
   Genes: 645463.3.peg.2739 or 645463.3.peg.3283

17. IMP:L-aspartate ligase (GDP-forming), EC 6.3.4.4
   GTP + L-Aspartate + IMP → Phosphate + GDP + 2 H+ + Adenylosuccinate  (cytosol)
   Genes: 645463.3.peg.3727

18. N6-(1,2-dicarboxyethyl)AMP AMP-lyase (fumarate-forming), EC 4.3.2.2
   Adenylosuccinate ⇌ AMP + Fumarate  (cytosol)
   Genes: 645463.3.peg.1252 or 645463.3.peg.1252

19. 1-(5'-Phosphoribosyl)-5-amino-4-(N-succinocarboxamide)-imidazole AMP-lyase, EC 4.3.2.2
   SAICAR ⇌ H+ + Fumarate + AICAR  (cytosol)
   Genes: 645463.3.peg.1252 or 645463.3.peg.1252

20. Inosine 5'-monophosphate phosphohydrolase, EC 3.1.3.5, 3.1.3.99
   H2O + IMP → Phosphate + Inosine  (cytosol)
   Genes: 645463.3.peg.2583

21. inosine:phosphate alpha-D-ribosyltransferase, EC 2.4.2.1, 2.4.2.15
   Phosphate + Inosine ⇌ HYXN + Ribose 1-phosphate  (cytosol)
   Genes: 645463.3.peg.1129

22. hypoxanthine:NAD+ oxidoreductase, EC 1.17.1.4
   H2O + NAD + HYXN ⇌ NADH + H+ + XAN  (cytosol)

23. xanthine:NAD+ oxidoreductase, EC 1.1.1.204, 1.17.1.4
   H2O + NAD + XAN → NADH + H+ + Urate  (cytosol)

24. urate-3-ribonucleoside:phosphate D-ribosyltransferase, EC 2.4.2.16
   Phosphate + Urate-3-ribonucleoside ⇌ Urate + Ribose 1-phosphate  (cytosol)
   Genes: 645463.3.peg.1130

25. guanosine:phosphate alpha-D-ribosyltransferase, EC 2.4.2.1, 2.4.2.15
   Phosphate + Guanosine ⇌ Guanine + Ribose 1-phosphate  (cytosol)
   Genes: 645463.3.peg.1129

26. GMP:diphosphate 5-phospho-alpha-D-ribosyltransferase, EC 2.4.2.22, 2.4.2.7, 2.4.2.8
   PRPP + Guanine → PPi + H+ + GMP  (cytosol)
   Genes: 645463.3.peg.2739 or 645463.3.peg.3283

27. Guanosine 5'-monophosphate phosphohydrolase, EC 3.1.3.5
   H2O + GMP → Phosphate + Guanosine  (cytosol)
   Genes: 645463.3.peg.2583

28. ATP:GMP phosphotransferase, EC 2.7.4.8
   ATP + H+ + GMP → ADP + GDP  (cytosol)
   Genes: 645463.3.peg.2635 or 645463.3.peg.2635

29. Deoxyguanosine:orthophosphate ribosyltransferase, EC 2.4.2.1, 2.4.2.4
   Phosphate + Deoxyguanosine ⇌ Guanine + deoxyribose-1-phosphate  (cytosol)
   Genes: 645463.3.peg.1129

30. Guanine aminohydrolase, EC 3.5.4.3
   H2O + H+ + Guanine → NH3 + XAN  (cytosol)

31. XMP:pyrophosphate phosphoribosyltransferase, EC 2.4.2.22, 2.4.2.8
   PRPP + XAN → PPi + H+ + XMP  (cytosol)

32. Xanthosine 5'-phosphate phosphohydrolase, EC 3.1.3.5
   H2O + XMP → Phosphate + Xanthosine  (cytosol)
   Genes: 645463.3.peg.2583

33. Xanthosine:orthophosphate ribosyltransferase, EC 2.4.2.-, 2.4.2.1
   Phosphate + Xanthosine ⇌ XAN + Ribose 1-phosphate  (cytosol)
   Genes: 645463.3.peg.1129

34. IMP:NAD+ oxidoreductase, EC 1.1.1.205
   H2O + NAD + IMP ⇌ NADH + H+ + XMP  (cytosol)
   Genes: 645463.3.peg.2372

35. Deoxyadenosine:orthophosphate ribosyltransferase, EC 2.4.2.1
   Phosphate + Deoxyadenosine ⇌ Adenine + deoxyribose-1-phosphate  (cytosol)
   Genes: 645463.3.peg.1129

36. AMP:diphosphate phospho-D-ribosyltransferase, EC 2.4.2.7, 2.4.2.8
   PRPP + Adenine → PPi + AMP + H+  (cytosol)
   Genes: 645463.3.peg.2794

37. Deoxyinosine:orthophosphate ribosyltransferase, EC 2.4.2.1, 2.4.2.4
   Phosphate + Deoxyinosine ⇌ HYXN + deoxyribose-1-phosphate  (cytosol)
   Genes: 645463.3.peg.1129

38. ATP:adenosine 5'-phosphotransferase, EC 2.7.1.20, 2.7.1.74
   ATP + Adenosine → ADP + AMP + H+  (cytosol)
   Genes: 645463.3.peg.1032

39. Adenosine aminohydrolase, EC 3.5.4.4
   H2O + H+ + Adenosine → NH3 + Inosine  (cytosol)
   Genes: 645463.3.peg.1750

40. 1-(5-Phosphoribosyl)-5-amino-4-carboxyimidazole:L-aspartate ligase (ADP-forming), EC 6.3.2.6
   ATP + L-Aspartate + 5'-Phosphoribosyl-4-carboxy-5-aminoimidazole → ADP + Phosphate + H+ + SAICAR  (cytosol)

41. ADPribose ribophosphohydrolase, EC 3.6.1.-, 3.6.1.13, 3.6.1.21
   H2O + ADPribose → AMP + 2 H+ + ribose-5-phosphate  (cytosol)
   Genes: 645463.3.peg.1125 or 645463.3.peg.1772

42. 2'-Deoxyadenosine 5'-diphosphate:oxidized-thioredoxin 2'-oxidoreductase, EC 1.17.4.1
   ADP + trdrd → H2O + dADP + trdox  (cytosol)
   Genes: 645463.3.peg.2993 and 645463.3.peg.2994

43. ATP:GTP 3'-diphosphotransferase, EC 2.7.6.5
   ATP + GTP → AMP + 2 H+ + Guanosine 5'-triphosphate,3'-diphosphate  (cytosol)
   Genes: 645463.3.peg.2793 or 645463.3.peg.372

44. 2',3'-Cyclic AMP 3'-nucleotidohydrolase, EC 3.1.4.16
   H2O + 2',3'-Cyclic AMP → H+ + 3'-AMP  (cytosol)
   Genes: 645463.3.peg.213 or 645463.3.peg.671 or 645463.3.peg.672

45. 2',3'-Cyclic GMP 3'-nucleotidohydrolase, EC 3.1.4.16
   H2O + 2',3'-Cyclic GMP → H+ + Gp  (cytosol)
   Genes: 645463.3.peg.213 or 645463.3.peg.671 or 645463.3.peg.672

46. 2'-Deoxyadenosine 5'-monophosphate phosphohydrolase, EC 3.1.3.5
   Phosphate + Deoxyadenosine → H2O + dAMP  (cytosol)
   Genes: 645463.3.peg.2583

47. ATP:dAMP phosphotransferase, EC 2.7.4.11, 2.7.4.3
   ATP + H+ + dAMP → ADP + dADP  (cytosol)
   Genes: 645463.3.peg.102

48. 2'-Deoxyguanosine 5'-diphosphate:oxidized-thioredoxin 2'-oxidoreductase, EC 1.17.4.1
   GDP + trdrd → H2O + dGDP + trdox  (cytosol)
   Genes: 645463.3.peg.2993 and 645463.3.peg.2994

49. 5-Hydroxyisourate amidohydrolase, EC 3.5.2.17
   H2O + 5-Hydroxyisourate → H+ + 5-Hydroxy-2-oxo-4-ureido-2,5-dihydro-1H-imidazole-5-carboxylate  (cytosol)
   Genes: 645463.3.peg.1456

50. Deoxyadenosine aminohydrolase, EC 3.5.4.4
   H2O + H+ + Deoxyadenosine → NH3 + Deoxyinosine  (cytosol)
   Genes: 645463.3.peg.1750

51. 2'-Deoxyadenosine 5'-triphosphate:oxydized-thioredoxin 2'-oxidoreductase, EC 1.17.4.2
   ATP + trdrd → H2O + dATP + trdox  (cytosol)
   Genes: 645463.3.peg.120

Subsystem: Purine metabolism